SRR22360822_bin.19 (ParkinsonLab/Chicken_microbiome): cob(II)yrinate a,c-diamide biosynthesis I (early cobalt insertion)
Organism: an organism or community that the file does not name
4 reactions and 2 genes.

- UroporphyrinogenIII + 2 S-Adenosyl-L-methionine <=> H+ + 2 S-Adenosyl-homocysteine + Precorrin 2 in the cytosol. S-Adenosyl-L-methionine:uroporphyrin-III C-methyltransferase (EC 2.1.1.107), encoded by k141_124673_5497_4757.
- UroporphyrinogenIII + S-Adenosyl-L-methionine <=> H+ + S-Adenosyl-homocysteine + Precorrin 1 in the cytosol. S-adenosyl-L-methionine:uroporphyrinogen-III C-methyltransferase (EC 2.1.1.107), encoded by k141_124673_5497_4757.
- S-Adenosyl-L-methionine + Precorrin 1 <=> S-Adenosyl-homocysteine + Precorrin 2 in the cytosol. S-adenosyl-L-methionine:precorrin-1 C-methyltransferase (EC 2.1.1.107), encoded by k141_124673_5497_4757.
- 2 H2O + 2 ATP + 2 L-Glutamine + Cobyrinate => 2 H+ + 2 ADP + 2 L-Glutamate + 2 Phosphate + Cob(II)yrinate diamide in the cytosol. cobyrinate:L-glutamine amido-ligase (ADP-forming) (EC 6.3.5.11), encoded by k141_25676_9128_7815.

Genes: k141_124673_5497_4757, k141_25676_9128_7815